Transport [c, er] in Saccharomyces cerevisiae S288C
Subsystem of The Consensus Genome-Scale Metabolic Model of Yeast (hongzhonglu/digital_cell_course), a genome-scale metabolic model of Saccharomyces cerevisiae S288C. It holds 28 reactions and 4 genes.

- 1D-myo-inositol 1-phosphate [endoplasmic reticulum] ⇌ 1D-myo-inositol 1-phosphate [cytoplasm]. 1D-myo-inositol 1-phosphate transport, no gene assigned.
- ADP [cytoplasm] ⇌ ADP [endoplasmic reticulum]. ADP transport, no gene assigned.
- ATP [cytoplasm] ⇌ ATP [endoplasmic reticulum]. ATP transport, no gene assigned.
- CO2 [cytoplasm] ⇌ CO2 [endoplasmic reticulum]. CO2 transport, no gene assigned.
- CoA [cytoplasm] ⇌ CoA [endoplasmic reticulum]. coenzyme A transport, no gene assigned.
- dolichyl phosphate [cytoplasm] ⇌ dolichyl phosphate [endoplasmic reticulum]. dolichol phosphate transport, no gene assigned.
- ergosta-5,7,22,24(28)-tetraen-3beta-ol [cytoplasm] ⇌ ergosta-5,7,22,24(28)-tetraen-3beta-ol [endoplasmic reticulum]. ergosta-5,6,22,24,(28)-tetraen-3beta-ol transport, no gene assigned.
- ergosterol [endoplasmic reticulum] ⇌ ergosterol [cytoplasm]. ergosterol transport, no gene assigned.
- H+ [cytoplasm] ⇌ H+ [endoplasmic reticulum]. H+ diffusion, no gene assigned.
- hexacosanoyl-CoA [cytoplasm] ⇌ hexacosanoyl-CoA [endoplasmic reticulum]. hexacosanoyl-CoA transport, no gene assigned.
- mannan [cytoplasm] ⇌ mannan [endoplasmic reticulum]. mannan transport, no gene assigned.
- NADP(+) [cytoplasm] ⇌ NADP(+) [endoplasmic reticulum]. NADP(+) transport, no gene assigned.
- NADPH [cytoplasm] ⇌ NADPH [endoplasmic reticulum]. NADPH transport, no gene assigned.
- oxygen [cytoplasm] ⇌ oxygen [endoplasmic reticulum]. O2 transport, no gene assigned.
- palmitoyl-CoA [cytoplasm] ⇌ palmitoyl-CoA [endoplasmic reticulum]. palmitoyl-CoA transport, no gene assigned.
- squalene [cytoplasm] ⇌ squalene [endoplasmic reticulum]. squalene transport, no gene assigned.
- (S)-2,3-epoxysqualene [endoplasmic reticulum] ⇌ (S)-2,3-epoxysqualene [cytoplasm]. squalene-2,3-epoxide transport, no gene assigned.
- tetracosanoyl-CoA [cytoplasm] ⇌ tetracosanoyl-CoA [endoplasmic reticulum]. tetracosanoyl-CoA transport, no gene assigned.
- H2O [cytoplasm] ⇌ H2O [endoplasmic reticulum]. water diffusion, encoded by AQY2 or AQY1.
- long-chain base backbone [endoplasmic reticulum] → long-chain base backbone [cytoplasm]. long-chain base transport, no gene assigned. pseudo-reaction part of the SLIMEr formalism (PR #112); units in mg/gDWh
- long-chain base phosphate backbone [endoplasmic reticulum] → long-chain base phosphate backbone [cytoplasm]. long-chain base phosphate transport, no gene assigned. pseudo-reaction part of the SLIMEr formalism (PR #112); units in mg/gDWh
- ATP [cytoplasm] + H2O [cytoplasm] + Mn(2+) [cytoplasm] ⇌ ADP [cytoplasm] + H+ [cytoplasm] + phosphate [cytoplasm] + Mn(2+) [endoplasmic reticulum]. Manganese-transporting ATPase 1 (EC 3.6.3.-), encoded by SPF1. added after new annotation (PR #142)
- Zn(2+) [cytoplasm] ⇌ Zn(2+) [endoplasmic reticulum]. Zinc transporter YKE4, encoded by YKE4. added after new annotation (PR #142)
- acetate [cytoplasm] ⇌ acetate [endoplasmic reticulum]. acetate transport, no gene assigned. added after Gapfilling (PR #185); rhea:27814; unknown transporter
- H+ [cytoplasm] + O-phosphoethanolamine [cytoplasm] ⇌ H+ [endoplasmic reticulum] + O-phosphoethanolamine [endoplasmic reticulum]. O-phosphoethanolamine transport, no gene assigned. added after Gapfilling (PR #185); seed:rxn05716; unknown transporter
- UMP [cytoplasm] ⇌ UMP [endoplasmic reticulum]. UMP transport, no gene assigned. added after Gapfilling (PR #185); rhea:27926; unknown transporter
- glutathione [cytoplasm] ⇌ glutathione [endoplasmic reticulum]. glutathione transport, no gene assigned. added after Gapfilling (PR #185); seed:rxn08677; unknown transporter
- UDP-D-glucose [cytoplasm] ⇌ UDP-D-glucose [endoplasmic reticulum]. UDP-D-glucose transport, no gene assigned. added after Gapfilling (PR #185); seed:rxn09353; unknown transporter

Genes: AQY2, AQY1, SPF1, YKE4